SRR9206394.asm1 (Gibbons-Lab/2021_microbiome_course_data): Transport, Outer Membrane Porin
Organism: an organism or community that the file does not name
99 reactions and 5 genes.
The model file names no subsystems; reactions are grouped by the subsystem or pathway that their identifiers have in BiGG, VMH, KEGG or MetaCyc, so a group may be only a fragment of its pathway.

reaction | equation | compartment | EC | gene rule | PMID
12PPDRtex: (R)-Propane-1,2-diol transport via diffusion (extracellular to periplasm) | (R)-Propane-1,2-diol [extracellular space] <-> (R)-Propane-1,2-diol [periplasm] | several | - | - | -
23CAMPtex: 23cAMP transport via diffusion (extracellular to periplasm) | 2',3'-Cyclic AMP [extracellular space] <-> 2',3'-Cyclic AMP [periplasm] | several | - | - | -
23CCMPtex: 23cCMP transport via diffusion (extracellular to periplasm) | 2',3'-Cyclic CMP [extracellular space] <-> 2',3'-Cyclic CMP [periplasm] | several | - | - | -
23CGMPtex: 23cGMP transport via diffusion (extracellular to periplasm) | 2',3'-Cyclic GMP [extracellular space] <-> 2',3'-Cyclic GMP [periplasm] | several | - | - | -
23CUMPtex: 23cUMP transport via diffusion (extracellular to periplasm) | 2',3'-Cyclic UMP [extracellular space] <-> 2',3'-Cyclic UMP [periplasm] | several | - | - | -
ACtex: Acetate transport via diffusion (extracellular to periplasm) | Acetate [extracellular space] <-> Acetate [periplasm] | several | - | k141_72_1 | -
ADEtex: Adenine transport via diffusion (extracellular to periplasm) | Adenine [extracellular space] <-> Adenine [periplasm] | several | - | - | -
AEPtex: AEP transport via diffusion extracellular to periplasm | 2-Aminoethylphosphonate [extracellular space] <-> 2-Aminoethylphosphonate [periplasm] | several | - | - | -
ALAtex: L-alanine transport via diffusion (extracellular to periplasm) | L-Alanine [extracellular space] <-> L-Alanine [periplasm] | several | - | - | -
ARBtex: L-arabinose transport via diffusion (extracellular to periplasm) | L-Arabinose [extracellular space] <-> L-Arabinose [periplasm] | several | - | - | -
ASNtex: L-asparagine transport via diffusion (extracellular to periplasm) | L-Asparagine [extracellular space] <-> L-Asparagine [periplasm] | several | - | - | -
BUTtex: Butyrate transport via diffusion (extracellular to periplasm) | Butyrate (n-C4:0) [extracellular space] <-> Butyrate (n-C4:0) [periplasm] | several | - | k141_72_1 | -
CA2tex: Calcium (Ca+2) transport via diffusion (extracellular to periplasm) | Calcium [extracellular space] <-> Calcium [periplasm] | several | 3.6.3.8 | k141_72_1 | -
CD2tex: Cadmium (Cd+2) transport via diffusion (extracellular to periplasm) | Cadmium [extracellular space] <-> Cadmium [periplasm] | several | - | k141_72_1 | -
CHLtex: Choline transport via diffusion (extracellular to periplasm) | Choline [extracellular space] <-> Choline [periplasm] | several | - | - | -
CLBtex: Cellobiose transport transport via diffusion extracellular to periplasm | Cellobiose [extracellular space] <-> Cellobiose [periplasm] | several | - | - | -
CLtex: Chloride (Cl-1) transport via diffusion (extracellular to periplasm) | Chloride [extracellular space] <-> Chloride [periplasm] | several | - | k141_72_1 | -
CMtex: Chloramphenicol transport via diffusion (extracellular to periplasm) | Chloramphenicol [extracellular space] <-> Chloramphenicol [periplasm] | several | - | - | -
CO2tex: CO2 transport via diffusion (extracellular to periplasm) | CO2 [extracellular space] <-> CO2 [periplasm] | several | - | k141_72_1 (can also be spontaneous) | -
COBALT2tex: Cobalt (Co+2) transport via diffusion (extracellular to periplasm) | Co2+ [extracellular space] <-> Co2+ [periplasm] | several | - | k141_72_1 | -
CU2tex: Copper (Cu+2) transport via diffusion (extracellular to periplasm) | Copper [extracellular space] <-> Copper [periplasm] | several | - | k141_72_1 | -
DAMPtex: DAMP transport via diffusion (extracellular to periplasm) | DAMP [extracellular space] <-> DAMP [periplasm] | several | - | - | -
DCAtex: Decanoate transport via diffusion (extracellular to periplasm) | Decanoate (n-C10:0) [extracellular space] <-> Decanoate (n-C10:0) [periplasm] | several | - | - | -
DCMPtex: DCMP transport via diffusion (extracellular to periplasm) | DCMP [extracellular space] <-> DCMP [periplasm] | several | - | - | -
DGMPtex: DGMP transport via diffusion (extracellular to periplasm) | DGMP [extracellular space] <-> DGMP [periplasm] | several | - | - | -
DIMPtex: DIMP transport via diffusion (extracellular to periplasm) | DIMP C10H12N4O7P [extracellular space] <-> DIMP C10H12N4O7P [periplasm] | several | - | - | -
DOXRBCNtex: Doxorubicin transport via diffusion (extracellular to periplasm) | Doxorubicin [extracellular space] <-> Doxorubicin [periplasm] | several | - | - | -
DRIBtex: Deoxyribose transport via diffusion extracellular to periplasm | Deoxyribose [extracellular space] <-> Deoxyribose [periplasm] | several | - | - | -
DTMPtex: DTMP transport via diffusion (extracellular to periplasm) | DTMP [extracellular space] <-> DTMP [periplasm] | several | - | - | -
DUMPtex: DUMP transport via diffusion (extracellular to periplasm) | DUMP [extracellular space] <-> DUMP [periplasm] | several | - | - | -
D_LACtex: D-lactate transport via diffusion (extracellular to periplasm) | D-Lactate [extracellular space] <-> D-Lactate [periplasm] | several | - | - | -
ETOHtex: Ethanol transport via diffusion (extracellular to periplasm) | Ethanol [extracellular space] <-> Ethanol [periplasm] | several | - | k141_72_1 | -
FE2tex: Iron (II) transport via diffusion (extracellular to periplasm) | Fe2+ [extracellular space] <-> Fe2+ [periplasm] | several | - | k141_71_46 or k141_72_1 | -
FE3tex: Iron (III) transport via diffusion (extracellular to periplasm) | Iron (Fe3+) [extracellular space] <-> Iron (Fe3+) [periplasm] | several | - | k141_72_1 | -
FORtex: Formate transport via diffusion (extracellular to periplasm) | Formate [extracellular space] <-> Formate [periplasm] | several | - | k141_72_1 | -
FRUtex: D-fructose transport via diffusion (extracellular to periplasm) | D-Fructose [extracellular space] <-> D-Fructose [periplasm] | several | - | - | -
FUCtex: L-fucose transport via diffusion (extracellular to periplasm) | L-Fucose [extracellular space] <-> L-Fucose [periplasm] | several | - | - | -
FUSAtex: Fusidic acid transport via diffusion (extracellular to periplasm) | Fusidic acid [extracellular space] <-> Fusidic acid [periplasm] | several | - | - | -
GALBDtex: Beta D-galactose transport via diffusion (extracellular to periplasm) | Beta D-Galactose [extracellular space] <-> Beta D-Galactose [periplasm] | several | - | - | -
GALURtex: D-galacturonate transport via diffusion (extracellular to periplasm) | D-Galacturonate [extracellular space] <-> D-Galacturonate [periplasm] | several | - | k141_72_1 | -
GLCURtex: D-glucuronat transport via diffusion (extracellular to periplasm) | D-Glucuronate [extracellular space] <-> D-Glucuronate [periplasm] | several | - | k141_72_1 | -
GLNtex: L-glutamine transport via diffusion (extracellular to periplasm) | L-Glutamine [extracellular space] <-> L-Glutamine [periplasm] | several | - | - | -
GLYBtex: Glycine betaine transport via diffusion (extracellular to periplasm) | Glycine betaine [extracellular space] <-> Glycine betaine [periplasm] | several | - | - | -
GLYCLTtex: Glycolate transport via diffusion (extracellular to periplasm) | Glycolate [extracellular space] <-> Glycolate [periplasm] | several | - | - | -
GLYCtex: Glycerol transport via diffusion (extracellular to periplasm) | Glycerol [extracellular space] <-> Glycerol [periplasm] | several | - | k141_72_1 | -
H2O2tex: Hydrogen peroxide transport via diffusion (external) | Hydrogen peroxide [extracellular space] <-> Hydrogen peroxide [periplasm] | several | - | none (spontaneous) | -
H2Otex: H2O transport via diffusion (extracellular to periplasm) | H2O [extracellular space] <-> H2O [periplasm] | several | - | k141_62_54 or k141_72_1 (can also be spontaneous) | -
H2tex: Hydrogen transport via diffusion (extracellular to periplasm) | Hydrogen [extracellular space] <-> Hydrogen [periplasm] | several | - | k141_72_1 | -
HXAtex: Hexanoate transport via diffusion (extracellular to periplasm) | Hexanoate (n-C6:0) [extracellular space] <-> Hexanoate (n-C6:0) [periplasm] | several | - | - | -
HYXNtex: Hypoxanthine transport via diffusion (extracellular to periplasm) | Hypoxanthine [extracellular space] <-> Hypoxanthine [periplasm] | several | - | k141_72_1 | -
Htex: Proton transport via diffusion (extracellular to periplasm) | H+ [extracellular space] <-> H+ [periplasm] | several | - | k141_72_1 | -
ILEtex: L-isoleucine transport via diffusion (extracellular to periplasm) | L-Isoleucine [extracellular space] <-> L-Isoleucine [periplasm] | several | - | k141_72_1 | -
IMPtex: IMP transport via diffusion (extracellular to periplasm) | IMP [extracellular space] <-> IMP [periplasm] | several | - | - | -
INDOLEtex: Indole transport via diffusion (extracellular to periplasm) | Indole [extracellular space] <-> Indole [periplasm] | several | - | - | -
Ktex: Potassium transport via diffusion (extracellular to periplasm) | Potassium [extracellular space] <-> Potassium [periplasm] | several | - | k141_72_1 | -
LALALGLUtex: L-alanyl-L-glutamate transport via diffusion (extracellular to periplasm) | L-alanine-L-glutamate [extracellular space] <-> L-alanine-L-glutamate [periplasm] | several | - | - | -
LCTStex: Lactose transport via diffusion (extracellular to periplasm) | Lactose [extracellular space] <-> Lactose [periplasm] | several | - | - | -
LEUtex: L-leucine transport via diffusion (extracellular to periplasm) | L-Leucine [extracellular space] <-> L-Leucine [periplasm] | several | - | k141_72_1 | -
LYStex: L-lysine transport via diffusion (extracellular to periplasm) | L-Lysine [extracellular space] <-> L-Lysine [periplasm] | several | - | k141_72_1 | -
L_LACtex: L-lactate transport via diffusion (extracellular to periplasm) | L-Lactate [extracellular space] <-> L-Lactate [periplasm] | several | - | - | -
MANGLYCtex: 2-O-alpha-mannosyl-D-glycerate transport via diffusion (extracellular to periplasm) | 2(alpha-D-Mannosyl)-D-glycerate [extracellular space] <-> 2(alpha-D-Mannosyl)-D-glycerate [periplasm] | several | - | - | -
MEOHtex: Methanol transport via diffusion (extracellular to periplasm) | Methanol [extracellular space] <-> Methanol [periplasm] | several | - | k141_72_1 (can also be spontaneous) | -
METtex: L-methionine transport via diffusion (extracellular to periplasm) | L-Methionine [extracellular space] <-> L-Methionine [periplasm] | several | - | - | -
MG2tex: Magnesium (Mg+2) transport via diffusion (extracellular to periplasm) | Magnesium [extracellular space] <-> Magnesium [periplasm] | several | - | k141_72_1 or k141_93_85 | -
MNtex: Manganese (Mn+2) transport via diffusion (extracellular to periplasm) | Manganese [extracellular space] <-> Manganese [periplasm] | several | - | k141_72_1 | -
MOBDtex: Molybdate transport via diffusion (extracellular to periplasm) | Molybdate [extracellular space] <-> Molybdate [periplasm] | several | - | k141_72_1 | -
NAtex: Sodium transport via diffusion (extracellular to periplasm) | Sodium [extracellular space] <-> Sodium [periplasm] | several | - | k141_72_1 | -
NH4tex: Ammonia transport via diffusion (extracellular to periplasm) | Ammonium [extracellular space] <-> Ammonium [periplasm] | several | - | k141_72_1 (can also be spontaneous) | -
NI2tex: Nickel transport via diffusion (extracellular to periplasm) | Nickel [extracellular space] <-> Nickel [periplasm] | several | - | k141_72_1 | -
NO2tex: Nitrite transport via diffusion (extracellular to periplasm) | Nitrite [extracellular space] <-> Nitrite [periplasm] | several | - | k141_72_1 | -
NO3tex: Nitrate transport via diffusion (extracellular to periplasm) | Nitrate [extracellular space] <-> Nitrate [periplasm] | several | - | k141_72_1 | -
O2tex: Oxygen transport via diffusion (extracellular to periplasm) | O2 [extracellular space] <-> O2 [periplasm] | several | - | none (spontaneous) | -
OCTAtex: Octanoate transport via diffusion (extracellular to periplasm) | Octanoate (n-C8:0) [extracellular space] <-> Octanoate (n-C8:0) [periplasm] | several | - | - | -
ORNtex: Ornithine transport via diffusion (extracellular to periplasm) | Ornithine [extracellular space] <-> Ornithine [periplasm] | several | - | - | -
PACALDtex: Phenethylacetaldehyde transport via diffusion (extracellular to periplasm) | Phenylacetaldehyde [extracellular space] <-> Phenylacetaldehyde [periplasm] | several | - | - | -
PEAMNtex: Phenethylamine transport via diffusion (extracellular to periplasm) | Phenethylamine [extracellular space] <-> Phenethylamine [periplasm] | several | - | - | -
PItex: Phosphate transport via diffusion (extracellular to periplasm) | Phosphate [extracellular space] <-> Phosphate [periplasm] | several | - | k141_72_1 | -
PPAtex: Propionate transport via diffusion | Propionate (n-C3:0) [extracellular space] <-> Propionate (n-C3:0) [periplasm] | several | - | k141_72_1 | -
PROGLYtex: L-Prolinylglycine transport via diffusion (extracellular to periplasm) | L-Prolinylglycine [extracellular space] <-> L-Prolinylglycine [periplasm] | several | - | - | -
PROtex: L-proline transport via diffusion (extracellular to periplasm) | L-Proline [extracellular space] <-> L-Proline [periplasm] | several | - | - | -
PTRCtex: Putrescine transport via diffusion (extracellular to periplasm) | Putrescine [extracellular space] <-> Putrescine [periplasm] | several | - | - | -
PYRtex: Pyruvate transport via diffusion (extracellular to periplasm) | Pyruvate [extracellular space] <-> Pyruvate [periplasm] | several | - | k141_72_1 | -
RAFFtex: Raffinose transport transport via diffusion extracellular to periplasm | Raffinose [extracellular space] <-> Raffinose [periplasm] | several | - | - | -
RIBtex: Ribose transport via diffusion (extracellular to periplasm) | D-Ribose [extracellular space] <-> D-Ribose [periplasm] | several | - | - | -
SELtex: Selenate transport via diffusion (extracellular to periplasm) | Selenate [extracellular space] <-> Selenate [periplasm] | several | - | - | -
SERtex: L-serine transport via diffusion (extracellular to periplasm) | L-Serine [extracellular space] <-> L-Serine [periplasm] | several | - | - | -
SO3tex: Sulfite transport via diffusion (extracellular to periplasm) | Sulfite [extracellular space] <-> Sulfite [periplasm] | several | - | k141_72_1 | -
SO4tex: Sulfate transport via diffusion (extracellular to periplasm) | Sulfate [extracellular space] <-> Sulfate [periplasm] | several | - | k141_23_73 or k141_72_1 | -
THRtex: L-threonine transport via diffusion (extracellular to periplasm) | L-Threonine [extracellular space] <-> L-Threonine [periplasm] | several | - | - | -
TREtex: Trehalose transport via diffusion (extracellular to periplasm) | Trehalose [extracellular space] <-> Trehalose [periplasm] | several | - | - | -
TSULtex: Thiosulfate transport via diffusion (extracellular to periplasm) | Thiosulfate [extracellular space] <-> Thiosulfate [periplasm] | several | - | k141_72_1 | -
TTRCYCtex: Tetracycline transport via diffusion (extracellular to periplasm) | Tetracycline [extracellular space] <-> Tetracycline [periplasm] | several | - | - | -
UACGAMtex: UDP-N-acetyl-D-glucosamine transport via diffusion (extracellular to periplasm) | UDP-N-acetyl-D-glucosamine [extracellular space] <-> UDP-N-acetyl-D-glucosamine [periplasm] | several | - | - | -
URATEtex: Uric acid transport | Urate [extracellular space] <-> Urate [periplasm] | several | - | - | -
URAtex: Uracil transport via diffusion (extracellular to periplasm) | Uracil [extracellular space] <-> Uracil [periplasm] | several | - | - | -
VALtex: L-valine transport via diffusion (extracellular to periplasm) | L-Valine [extracellular space] <-> L-Valine [periplasm] | several | - | k141_72_1 | -
XMPtex: XMP transport via diffusion (extracellular to periplasm) | Xanthosine 5'-phosphate [extracellular space] <-> Xanthosine 5'-phosphate [periplasm] | several | - | - | -
XYLtex: D-xylose transport via diffusion (extracellular to periplasm) | D-Xylose [extracellular space] <-> D-Xylose [periplasm] | several | - | - | -
Zn2tex: Zinc (Zn+2) transport via diffusion (extracellular to periplasm) | Zinc [extracellular space] <-> Zinc [periplasm] | several | - | k141_72_1 | -

Genes: k141_72_1, k141_71_46, k141_62_54, k141_93_85, k141_23_73